One subsystem of RA8 (SystemsBioinformatics/pub-data), a genome-scale metabolic model of Pseudomonas putida KT2440: 6 reactions and 8 genes.

1. D-alanine:D-alanine ligase;D-alanine--D-alanine ligase;D-alaninemdashD-alanine ligase;D-alanine-D-alanine ligase, EC 6.3.2.4
   ATP + 2 D-alanine -> ADP + D-alanyl-D-alanine + H+ + phosphate  (system)
   Genes: PP_1339 or PP_4346 or PP_5673

2. glutamate racemase, EC 5.1.1.3
   L-glutamate <-> D-glutamate  (system)
   Genes: PP_0736

3. UDP-N-acetylmuramoylalanine--D-glutamate ligase;UDP-N-acetylmuramoyl-L-alaninemdashD-glutamate ligase, EC 6.3.2.9
   ATP + UDP-N-acetyl-alpha-D-muramoyl-L-alanine + D-glutamate -> ADP + H+ + phosphate + UDP-N-acetyl-alpha-D-muramoyl-L-alanyl-D-glutamate  (system)
   Genes: PP_1335

4. UDP-N-acetylglucosamine 1-carboxyvinyltransferase;UDP-N-acetylglucosamine enolpyruvyl transferase, EC 2.5.1.7
   phosphoenolpyruvate + UDP-N-acetyl-alpha-D-glucosamine -> phosphate + UDP-N-acetyl-alpha-D-glucosamine-enolpyruvate  (system)
   Genes: PP_0964

5. UDP-N-acetylenolpyruvoylglucosamine reductase;UDP-N-acetylenolpyruvylglucosamine reductase, EC 1.3.1.98
   NADPH + H+ + UDP-N-acetyl-alpha-D-glucosamine-enolpyruvate -> NADP+ + UDP-N-acetyl-alpha-D-muramate  (system)
   Genes: PP_1904

6. UDP-N-acetylmuramate--L-alanine ligase;UDP-N-acetylmuramoyl--L-alanine ligase;UDP-N-acetylmuramatemdashL-alanine ligase, EC 6.3.2.8
   ATP + L-alanine + UDP-N-acetyl-alpha-D-muramate -> ADP + UDP-N-acetyl-alpha-D-muramoyl-L-alanine + H+ + phosphate  (system)
   Genes: PP_1338

Genes: PP_1339, PP_4346, PP_5673, PP_1335, PP_1338, PP_0736, PP_1904, PP_0964

Subsystem: UDP-N-acetylmuramoyl-pentapeptide biosynthesis II (lysine-containing)